One subsystem of Nostoc-punctiforme (paromita98/RECONSTRUCTION-OF-GENOME-SCALE-METABOLIC-MODEL), a genome-scale metabolic model of Nostoc punctiforme: 10 reactions and 7 genes.

1. (2R,3S)-3-methylmalate:NAD+ oxidoreductase, EC 1.1.1.85
   NAD + D-erythro-3-Methylmalate → CO2 + NADH + 2-Oxobutyrate  (cytosol)
   Genes: NC_010628_1_3052029_3052976 or NC_010628_1_3470977_3469916

2. L-Leucine:2-oxoglutarate aminotransferase, EC 2.6.1.42
   2-Oxoglutarate + L-Leucine ⇌ L-Glutamate + 4MOP  (cytosol)

3. L-Valine:2-oxoglutarate aminotransferase, EC 2.6.1.42
   2-Oxoglutarate + L-Valine ⇌ L-Glutamate + 3-Methyl-2-oxobutanoate  (cytosol)

4. L-Isoleucine:2-oxoglutarate aminotransferase, EC 2.6.1.42
   2-Oxoglutarate + L-Isoleucine ⇌ L-Glutamate + 3MOP  (cytosol)

5. acetyl-CoA:3-methyl-2-oxobutanoate C-acetyltransferase (thioester-hydrolysing, carboxymethyl-forming), EC 2.3.3.13, 4.1.3.12
   H2O + Acetyl-CoA + 3-Methyl-2-oxobutanoate → H+ + CoA + 2-Isopropylmalate  (cytosol)
   Genes: NC_010628_1_1098226_1099773 or NC_010628_1_5123933_5122362 or NC_010628_1_529981_531099

6. 2-Isopropylmalate hydro-lyase, EC 4.2.1.33
   2-Isopropylmalate ⇌ H2O + 2-Isopropylmaleate  (cytosol)
   Genes: NC_010628_1_212414_213814 or NC_010628_1_3053086_3054783

7. 3-Isopropylmalate hydro-lyase, EC 4.2.1.33
   3-Isopropylmalate ⇌ H2O + 2-Isopropylmaleate  (cytosol)
   Genes: NC_010628_1_212414_213814 or NC_010628_1_3053086_3054783

8. 3-isopropylmalate dehydratase, EC 4.2.1.33
   2-Isopropylmalate ⇌ 3-Isopropylmalate  (cytosol)
   Genes: NC_010628_1_212414_213814 or NC_010628_1_3053086_3054783

9. 3-Isopropylmalate:NAD+ oxidoreductase, EC 1.1.1.85
   NAD + 3-Isopropylmalate ⇌ H+ + NADH + 2-isopropyl-3-oxosuccinate  (cytosol)
   Genes: NC_010628_1_3052029_3052976 or NC_010628_1_3470977_3469916

10. 3-isopropylmalate dehydrogenase, EC 1.1.1.85
   NAD + 3-Isopropylmalate → CO2 + NADH + 4MOP  (cytosol)
   Genes: NC_010628_1_3052029_3052976 or NC_010628_1_3470977_3469916

Subsystem: L-leucine biosynthesis